Carbon metabolism - Alicyclobacillus acidocaldarius subsp. acidocaldarius DSM 446
KEGG pathway aac01200
Organism: Alicyclobacillus acidocaldarius subsp. acidocaldarius DSM 446 (Prokaryotes > Bacteria > Bacilli > Alicyclobacillus)
Genes are placed on KEGG's reference pathway by orthology. The organism may not use every step.
Class: Pathway map

## Glycolysis (Embden-Meyerhof pathway), glucose => pyruvate (module M00001, complete in this genome)
1. alpha-D-Glucose => alpha-D-Glucose 6-phosphate. ATP + alpha-D-Glucose <=> ADP + alpha-D-Glucose 6-phosphate (R01786, EC 2.7.1.2). Catalysed by glucokinase: Aaci_0086.
2. alpha-D-Glucose 6-phosphate <=> D-Fructose 6-phosphate (R13199, EC 5.3.1.9). Catalysed by glucose-6-phosphate isomerase: Aaci_0085.
3. D-Fructose 6-phosphate => D-Fructose 1,6-bisphosphate. ATP + D-Fructose 6-phosphate <=> ADP + D-Fructose 1,6-bisphosphate (R00756, EC 2.7.1.11). Catalysed by 6-phosphofructokinase 1: Aaci_2135.
4. D-Fructose 1,6-bisphosphate <=> Glycerone phosphate + D-Glyceraldehyde 3-phosphate (R01068, EC 4.1.2.13). Catalysed by fructose-bisphosphate aldolase, class I: Aaci_2134.
5. Glycerone phosphate <=> D-Glyceraldehyde 3-phosphate. D-Glyceraldehyde 3-phosphate <=> Glycerone phosphate (R01015, EC 5.3.1.1). Catalysed by triosephosphate isomerase (TIM): Aaci_0742.
6. D-Glyceraldehyde 3-phosphate <=> 3-Phospho-D-glyceroyl phosphate. D-Glyceraldehyde 3-phosphate + Orthophosphate + NAD+ <=> 3-Phospho-D-glyceroyl phosphate + NADH + H+ (R01061, EC 1.2.1.12). Catalysed by glyceraldehyde 3-phosphate dehydrogenase (phosphorylating): Aaci_2273.
7. 3-Phospho-D-glyceroyl phosphate <=> 3-Phospho-D-glycerate. ATP + 3-Phospho-D-glycerate <=> ADP + 3-Phospho-D-glyceroyl phosphate (R01512, EC 2.7.2.3). Catalysed by phosphoglycerate kinase: Aaci_0741.
8. 3-Phospho-D-glycerate <=> 2-Phospho-D-glycerate. 2-Phospho-D-glycerate <=> 3-Phospho-D-glycerate (R01518, EC 5.4.2.12). Catalysed by 2,3-bisphosphoglycerate-independent phosphoglycerate mutase: Aaci_0743.
9. 2-Phospho-D-glycerate <=> Phosphoenolpyruvate. 2-Phospho-D-glycerate <=> Phosphoenolpyruvate + H2O (R00658, EC 4.2.1.11). Catalysed by enolase 1/2/3: Aaci_0744.
10. Phosphoenolpyruvate => Pyruvate. ATP + Pyruvate <=> ADP + Phosphoenolpyruvate (R00200, EC 2.7.1.40). Catalysed by pyruvate kinase: Aaci_2352.

## Citrate cycle (TCA cycle, Krebs cycle) (module M00009, complete in this genome)
1. Acetyl-CoA + Oxaloacetate <=> Citrate. Citrate + CoA <=> Acetyl-CoA + H2O + Oxaloacetate (R00351, EC 2.3.3.1, 2.3.3.5). Catalysed by citrate synthase: Aaci_0798; 2-methylcitrate synthase: Aaci_2221.
2. Citrate => Isocitrate. Citrate <=> cis-Aconitate + H2O (R01325, EC 4.2.1.3). Catalysed by aconitate hydratase A / 2-methylisocitrate dehydratase: Aaci_0916. Then: Isocitrate <=> cis-Aconitate + H2O (R01900, EC 4.2.1.3). Catalysed by aconitate hydratase A / 2-methylisocitrate dehydratase: Aaci_0916. Alternatively: Citrate <=> Isocitrate (R01324, EC 4.2.1.3). Catalysed by aconitate hydratase A / 2-methylisocitrate dehydratase: Aaci_0916.
3. Isocitrate => 2-Oxoglutarate. Isocitrate + NADP+ <=> Oxalosuccinate + NADPH + H+ (R01899, EC 1.1.1.42). Catalysed by isocitrate dehydrogenase: Aaci_1557, Aaci_2348. Then: Oxalosuccinate <=> 2-Oxoglutarate + CO2 (R00268, EC 1.1.1.42). Catalysed by isocitrate dehydrogenase: Aaci_1557, Aaci_2348. Alternatively: Isocitrate + NADP+ <=> 2-Oxoglutarate + CO2 + NADPH + H+ (R00267, EC 1.1.1.42). Catalysed by isocitrate dehydrogenase: Aaci_1557, Aaci_2348. Alternatively: Isocitrate + NAD+ <=> 2-Oxoglutarate + CO2 + NADH + H+ (R00709, EC 1.1.1.41). Catalysed by isocitrate dehydrogenase (NAD+): Aaci_0450.
4. 2-Oxoglutarate + Enzyme N6-(lipoyl)lysine => [Dihydrolipoyllysine-residue succinyltransferase] S-succinyldihydrolipoyllysine. 2-Oxoglutarate + Thiamin diphosphate <=> 3-Carboxy-1-hydroxypropyl-ThPP + CO2 (R00621, EC 1.2.4.2). Catalysed by 2-oxoglutarate dehydrogenase E1 component: Aaci_2144. Then: 3-Carboxy-1-hydroxypropyl-ThPP + Enzyme N6-(lipoyl)lysine <=> [Dihydrolipoyllysine-residue succinyltransferase] S-succinyldihydrolipoyllysine + Thiamin diphosphate (R03316, EC 1.2.4.2). Catalysed by 2-oxoglutarate dehydrogenase E1 component: Aaci_2144. Alternatively: 2-Oxoglutarate + Enzyme N6-(lipoyl)lysine <=> [Dihydrolipoyllysine-residue succinyltransferase] S-succinyldihydrolipoyllysine + CO2 (R01700, EC 1.2.4.2). Catalysed by 2-oxoglutarate dehydrogenase E1 component: Aaci_2144.
5. [Dihydrolipoyllysine-residue succinyltransferase] S-succinyldihydrolipoyllysine => Succinyl-CoA + Enzyme N6-(dihydrolipoyl)lysine. Succinyl-CoA + Enzyme N6-(dihydrolipoyl)lysine <=> CoA + [Dihydrolipoyllysine-residue succinyltransferase] S-succinyldihydrolipoyllysine (R02570, EC 2.3.1.61). Catalysed by 2-oxoglutarate dehydrogenase E2 component (dihydrolipoamide succinyltransferase): Aaci_2143.
6. Enzyme N6-(dihydrolipoyl)lysine => Enzyme N6-(lipoyl)lysine. Enzyme N6-(dihydrolipoyl)lysine + NAD+ <=> Enzyme N6-(lipoyl)lysine + NADH + H+ (R07618, EC 1.8.1.4). Catalysed by dihydrolipoyl dehydrogenase: Aaci_0454.
7. Succinyl-CoA <=> Succinate. ATP + Succinate + CoA <=> ADP + Orthophosphate + Succinyl-CoA (R00405, EC 6.2.1.5). Catalysed by succinyl-CoA synthetase alpha subunit: Aaci_1376; succinyl-CoA synthetase beta subunit: Aaci_1375.
8. Succinate <=> Fumarate. Quinone + Succinate <=> Hydroquinone + Fumarate (R02164, EC 1.3.5.1). Catalysed by succinate dehydrogenase flavoprotein subunit: Aaci_1862; succinate dehydrogenase iron-sulfur subunit: Aaci_1861; succinate dehydrogenase cytochrome b subunit: Aaci_1863.
9. Fumarate <=> (S)-Malate. (S)-Malate <=> Fumarate + H2O (R01082, EC 4.2.1.2). Catalysed by fumarate hydratase, class I: Aaci_0733.
10. (S)-Malate => Oxaloacetate. (S)-Malate + NAD+ <=> Oxaloacetate + NADH + H+ (R00342, EC 1.1.1.37). Catalysed by malate dehydrogenase: Aaci_2347. Alternatively: (S)-Malate + Quinone <=> Oxaloacetate + Hydroquinone (R00361, EC 1.1.5.4). Catalysed by malate dehydrogenase (quinone): Aaci_2142.

## Methylcitrate cycle (module M00982, complete in this genome)
1. Oxaloacetate + Propanoyl-CoA <=> 2-Methylcitrate. 2-Methylcitrate + CoA <=> Propanoyl-CoA + Oxaloacetate + H2O (R00931, EC 2.3.3.5). Catalysed by 2-methylcitrate synthase: Aaci_2221.
2. 2-Methylcitrate => 2-Methyl-trans-aconitate. Reaction R11263. No gene is listed for this step.
3. 2-Methyl-trans-aconitate => (Z)-But-2-ene-1,2,3-tricarboxylate. Reaction R11264. No gene is listed for this step.
Alternative to steps 2-3: 2-Methylcitrate => (Z)-But-2-ene-1,2,3-tricarboxylate. 2-Methylcitrate <=> (Z)-But-2-ene-1,2,3-tricarboxylate + H2O (R04424, EC 4.2.1.79). Catalysed by 2-methylcitrate dehydratase: Aaci_0799.
4. (Z)-But-2-ene-1,2,3-tricarboxylate <=> (2S,3R)-3-Hydroxybutane-1,2,3-tricarboxylate. (2S,3R)-3-Hydroxybutane-1,2,3-tricarboxylate <=> (Z)-But-2-ene-1,2,3-tricarboxylate + H2O (R04425, EC 4.2.1.99). Catalysed by aconitate hydratase A / 2-methylisocitrate dehydratase: Aaci_0916.
5. (2S,3R)-3-Hydroxybutane-1,2,3-tricarboxylate <=> Succinate. (2S,3R)-3-Hydroxybutane-1,2,3-tricarboxylate <=> Pyruvate + Succinate (R00409, EC 4.1.3.30). Catalysed by isocitrate/methylisocitrate lyase: Aaci_0028; methylisocitrate lyase: Aaci_0800.
6. Succinate <=> Fumarate. Reaction R02164 (Aaci_1862, Aaci_1861, Aaci_1863), as in step 8 of module M00009.
7. Fumarate <=> (S)-Malate. Reaction R01082 (Aaci_0733), as in step 9 of module M00009.
8. (S)-Malate => Oxaloacetate. Reaction R00342 (Aaci_2347), as in step 10 of module M00009. Alternatively: Reaction R00361 (Aaci_2142), as in step 10 of module M00009.

## Pentose phosphate pathway, non-oxidative phase, fructose-6P => ribose-5P (module M00007, complete in this genome)
1. D-Fructose 6-phosphate + D-Glyceraldehyde 3-phosphate <=> D-Erythrose 4-phosphate + D-Xylulose 5-phosphate (R01067, EC 2.2.1.1). Catalysed by transketolase: Aaci_0946.
2. D-Erythrose 4-phosphate + D-Fructose 6-phosphate <=> Sedoheptulose 7-phosphate + D-Glyceraldehyde 3-phosphate. Sedoheptulose 7-phosphate + D-Glyceraldehyde 3-phosphate <=> D-Erythrose 4-phosphate + D-Fructose 6-phosphate (R08575, EC 2.2.1.2). Catalysed by transaldolase: Aaci_2783.
3. Sedoheptulose 7-phosphate + D-Glyceraldehyde 3-phosphate <=> D-Ribose 5-phosphate + D-Xylulose 5-phosphate (R01641, EC 2.2.1.1). Catalysed by transketolase: Aaci_0946.
4. D-Xylulose 5-phosphate <=> D-Ribulose 5-phosphate. D-Ribulose 5-phosphate <=> D-Xylulose 5-phosphate (R01529, EC 5.1.3.1). Catalysed by ribulose-phosphate 3-epimerase: Aaci_1327.
5. D-Ribulose 5-phosphate <=> D-Ribose 5-phosphate. D-Ribose 5-phosphate <=> D-Ribulose 5-phosphate (R01056, EC 5.3.1.6). Catalysed by ribose 5-phosphate isomerase A: Aaci_1881.

## Glyoxylate cycle (module M00012, complete in this genome)
1. Acetyl-CoA + Oxaloacetate <=> Citrate. Reaction R00351 (Aaci_0798, Aaci_2221), as in step 1 of module M00009.
2. Citrate => cis-Aconitate. Reaction R01325 (Aaci_0916), as in step 2 of module M00009.
3. cis-Aconitate => Isocitrate. Reaction R01900 (Aaci_0916), as in step 2 of module M00009.
4. Isocitrate => Glyoxylate. Isocitrate <=> Succinate + Glyoxylate (R00479, EC 4.1.3.1). Catalysed by isocitrate/methylisocitrate lyase: Aaci_0028.
5. Acetyl-CoA + Glyoxylate <=> (S)-Malate. (S)-Malate + CoA <=> Acetyl-CoA + H2O + Glyoxylate (R00472, EC 2.3.3.9). Catalysed by malate synthase: Aaci_2530.
6. (S)-Malate <=> Oxaloacetate. Reaction R00342 (Aaci_2347), as in step 10 of module M00009.

## Glycine cleavage system (module M00621, complete in this genome)
1. Glycine + Lipoylprotein <=> [Protein]-S8-aminomethyldihydrolipoyllysine + CO2 (R03425, EC 1.4.4.2). Catalysed by glycine cleavage system P protein (glycine dehydrogenase) subunit 1: Aaci_1799; glycine cleavage system P protein (glycine dehydrogenase) subunit 2: Aaci_1798.
2. [Protein]-S8-aminomethyldihydrolipoyllysine + Tetrahydrofolate <=> Dihydrolipoylprotein + 5,10-Methylenetetrahydrofolate + Ammonia (R04125, EC 2.1.2.10). Catalysed by glycine cleavage system T protein (aminomethyltransferase): Aaci_1800.
3. Dihydrolipoylprotein => Lipoylprotein. Dihydrolipoylprotein + NAD+ <=> Lipoylprotein + NADH + H+ (R03815, EC 1.8.1.4). Catalysed by dihydrolipoyl dehydrogenase: Aaci_0454.
4. From the substrate of step 2: Glycine + Tetrahydrofolate => Ammonia + 5,10-Methylenetetrahydrofolate. Glycine + Tetrahydrofolate + NAD+ <=> 5,10-Methylenetetrahydrofolate + Ammonia + CO2 + NADH + H+ (R01221, EC 1.4.1.27). Catalysed by glycine cleavage system P protein (glycine dehydrogenase) subunit 1: Aaci_1799; glycine cleavage system P protein (glycine dehydrogenase) subunit 2: Aaci_1798; dihydrolipoyl dehydrogenase: Aaci_0454; glycine cleavage system T protein (aminomethyltransferase): Aaci_1800; glycine cleavage system H protein: Aaci_1698.

## Cysteine biosynthesis, serine => cysteine (module M00021, complete in this genome)
1. L-Serine => O-Acetyl-L-serine. L-Serine + Acetyl-CoA <=> O-Acetyl-L-serine + CoA (R00586, EC 2.3.1.30). Catalysed by serine O-acetyltransferase: Aaci_2376.
2. O-Acetyl-L-serine + Hydrogen sulfide => L-Cysteine. O-Acetyl-L-serine + Hydrogen sulfide <=> L-Cysteine + Acetate (R00897, EC 2.5.1.47). Catalysed by cysteine synthase: Aaci_2362.

## Reductive pentose phosphate cycle (Calvin cycle) (module M00165, partly present)
1. CO2 + D-Ribulose 1,5-bisphosphate => 3-Phospho-D-glycerate. Reaction R00024. No gene is listed for this step.
2. 3-Phospho-D-glycerate <=> 3-Phospho-D-glyceroyl phosphate. Reaction R01512 (Aaci_0741), as in step 7 of module M00001.
3. 3-Phospho-D-glyceroyl phosphate <=> D-Glyceraldehyde 3-phosphate. Reaction R01061 (Aaci_2273), as in step 6 of module M00001.
4. D-Glyceraldehyde 3-phosphate <=> Glycerone phosphate. Reaction R01015 (Aaci_0742), as in step 5 of module M00001.
5. D-Glyceraldehyde 3-phosphate + Glycerone phosphate <=> D-Fructose 1,6-bisphosphate. Reaction R01068 (Aaci_2134), as in step 4 of module M00001.
6. D-Fructose 1,6-bisphosphate => D-Fructose 6-phosphate. D-Fructose 1,6-bisphosphate + H2O <=> D-Fructose 6-phosphate + Orthophosphate (R00762, EC 3.1.3.11). Catalysed by fructose-1,6-bisphosphatase II: Aaci_1609.
7. D-Fructose 6-phosphate + D-Glyceraldehyde 3-phosphate <=> D-Erythrose 4-phosphate + D-Xylulose 5-phosphate. Reaction R01067 (Aaci_0946), as in step 1 of module M00007.
8. D-Erythrose 4-phosphate + Glycerone phosphate => Sedoheptulose 1,7-bisphosphate. Sedoheptulose 1,7-bisphosphate <=> Glycerone phosphate + D-Erythrose 4-phosphate (R01829, EC 4.1.2.13). Catalysed by fructose-bisphosphate aldolase, class I: Aaci_2134.
9. From the product of step 7: D-Erythrose 4-phosphate + D-Fructose 6-phosphate <=> Sedoheptulose 7-phosphate + D-Glyceraldehyde 3-phosphate. Reaction R08575 (Aaci_2783), as in step 2 of module M00007.
10. From the product of step 8: Sedoheptulose 1,7-bisphosphate => Sedoheptulose 7-phosphate. Reaction R01845. No gene is listed for this step.
11. Sedoheptulose 7-phosphate + D-Glyceraldehyde 3-phosphate <=> D-Ribose 5-phosphate + D-Xylulose 5-phosphate. Reaction R01641 (Aaci_0946), as in step 3 of module M00007.
12. D-Ribose 5-phosphate <=> D-Ribulose 5-phosphate. Reaction R01056 (Aaci_1881), as in step 5 of module M00007.
13. From the product of step 11: D-Xylulose 5-phosphate <=> D-Ribulose 5-phosphate. Reaction R01529 (Aaci_1327), as in step 4 of module M00007.
14. D-Ribulose 5-phosphate => D-Ribulose 1,5-bisphosphate. Reaction R01523. No gene is listed for this step.

## Pentose phosphate pathway (Pentose phosphate cycle) (module M00004, partly present)
1. beta-D-Glucose 6-phosphate => D-Glucono-1,5-lactone 6-phosphate. beta-D-Glucose 6-phosphate + NADP+ <=> D-Glucono-1,5-lactone 6-phosphate + NADPH + H+ (R02736, EC 1.1.1.363, 1.1.1.49). Catalysed by glucose-6-phosphate 1-dehydrogenase: Aaci_2551. Alternatively: beta-D-Glucose 6-phosphate + NAD+ <=> D-Glucono-1,5-lactone 6-phosphate + NADH + H+ (R10907, EC 1.1.1.363). Catalysed by glucose-6-phosphate 1-dehydrogenase: Aaci_2551.
2. D-Glucono-1,5-lactone 6-phosphate => 6-Phospho-D-gluconate. Reaction R02035. No gene is listed for this step.
3. 6-Phospho-D-gluconate => D-Ribulose 5-phosphate. 6-Phospho-D-gluconate + NADP+ <=> D-Ribulose 5-phosphate + CO2 + NADPH + H+ (R01528, EC 1.1.1.44). Catalysed by 6-phosphogluconate dehydrogenase: Aaci_1061, Aaci_2831. Alternatively: 6-Phospho-D-gluconate + NAD+ <=> D-Ribulose 5-phosphate + CO2 + NADH + H+ (R10221, EC 1.1.1.343). Catalysed by 6-phosphogluconate dehydrogenase: Aaci_1061, Aaci_2831.
4. D-Ribulose 5-phosphate <=> D-Xylulose 5-phosphate. Reaction R01529 (Aaci_1327), as in step 4 of module M00007.
5. From the product of step 3: D-Ribulose 5-phosphate <=> D-Ribose 5-phosphate. Reaction R01056 (Aaci_1881), as in step 5 of module M00007.
6. D-Ribose 5-phosphate + D-Xylulose 5-phosphate <=> Sedoheptulose 7-phosphate + D-Glyceraldehyde 3-phosphate. Reaction R01641 (Aaci_0946), as in step 3 of module M00007.
7. Sedoheptulose 7-phosphate + D-Glyceraldehyde 3-phosphate <=> D-Erythrose 4-phosphate + D-Fructose 6-phosphate. Reaction R08575 (Aaci_2783), as in step 2 of module M00007.
8. D-Erythrose 4-phosphate + D-Xylulose 5-phosphate <=> D-Fructose 6-phosphate + D-Glyceraldehyde 3-phosphate. Reaction R01067 (Aaci_0946), as in step 1 of module M00007.
9. D-Fructose 6-phosphate <=> alpha-D-Glucose 6-phosphate. Reaction R13199 (Aaci_0085), as in step 2 of module M00001.
10. alpha-D-Glucose 6-phosphate <=> beta-D-Glucose 6-phosphate (R02739, EC 5.3.1.9). Catalysed by glucose-6-phosphate isomerase: Aaci_0085.

## Semi-phosphorylative Entner-Doudoroff pathway, gluconate => glycerate-3P (module M00308, partly present)
1. D-Gluconic acid => 2-Dehydro-3-deoxy-D-gluconate. Reaction R01538. No gene is listed for this step.
2. 2-Dehydro-3-deoxy-D-gluconate => 2-Dehydro-3-deoxy-6-phospho-D-gluconate. ATP + 2-Dehydro-3-deoxy-D-gluconate <=> ADP + 2-Dehydro-3-deoxy-6-phospho-D-gluconate (R01541, EC 2.7.1.45). Catalysed by 2-dehydro-3-deoxygluconokinase: Aaci_2291.
3. 2-Dehydro-3-deoxy-6-phospho-D-gluconate <=> D-Glyceraldehyde 3-phosphate + Pyruvate (R05605, EC 4.1.2.14). Catalysed by 2-dehydro-3-deoxyphosphogluconate aldolase / (4S)-4-hydroxy-2-oxoglutarate aldolase: Aaci_2290.
4. D-Glyceraldehyde 3-phosphate <=> 3-Phospho-D-glyceroyl phosphate. Reaction R01061 (Aaci_2273), as in step 6 of module M00001.
5. 3-Phospho-D-glyceroyl phosphate <=> 3-Phospho-D-glycerate. Reaction R01512 (Aaci_0741), as in step 7 of module M00001.

## Serine biosynthesis, glycerate-3P => serine (module M00020, partly present)
1. 3-Phospho-D-glycerate => 3-Phosphonooxypyruvate. 3-Phospho-D-glycerate + NAD+ <=> 3-Phosphonooxypyruvate + NADH + H+ (R01513, EC 1.1.1.95). Catalysed by D-3-phosphoglycerate dehydrogenase / 2-oxoglutarate reductase: Aaci_1231.
2. 3-Phosphonooxypyruvate => O-Phospho-L-serine. O-Phospho-L-serine + 2-Oxoglutarate <=> 3-Phosphonooxypyruvate + L-Glutamate (R04173, EC 2.6.1.52). Catalysed by phosphoserine aminotransferase: Aaci_1232.
3. O-Phospho-L-serine => L-Serine. Reaction R00582. No gene is listed for this step.

## C4-dicarboxylic acid cycle, NADP - malic enzyme type (module M00172, partly present)
1. Phosphoenolpyruvate => Oxaloacetate. Orthophosphate + Oxaloacetate <=> H2O + Phosphoenolpyruvate + CO2 (R00345, EC 4.1.1.31). Catalysed by phosphoenolpyruvate carboxylase: Aaci_2136.
2. Oxaloacetate <=> (S)-Malate. Reaction R00343. No gene is listed for this step.
3. (S)-Malate <=> Pyruvate + CO2. Reaction R00216. No gene is listed for this step.
4. Pyruvate => Phosphoenolpyruvate. ATP + Pyruvate + Orthophosphate <=> AMP + Phosphoenolpyruvate + Diphosphate (R00206, EC 2.7.9.1). Catalysed by pyruvate, orthophosphate dikinase: Aaci_1608.

## Further reactions
Acetyl-CoA => Malonyl-CoA. ATP + Acetyl-CoA + HCO3- <=> ADP + Orthophosphate + Malonyl-CoA (R00742, EC 6.4.1.2). Catalysed by acetyl-CoA carboxylase, biotin carboxylase subunit: Aaci_1784; acetyl-CoA carboxylase carboxyl transferase subunit alpha: Aaci_2353; acetyl-CoA carboxylase carboxyl transferase subunit beta: Aaci_2354; acetyl-CoA carboxylase biotin carboxyl carrier protein: Aaci_1785, Aaci_2054.
Succinate semialdehyde <=> 4-Hydroxybutanoic acid. 4-Hydroxybutanoic acid + NADP+ <=> Succinate semialdehyde + H+ + NADPH (R09281, EC 1.1.1.-). Catalysed by glyoxylate/succinic semialdehyde reductase: Aaci_1877.
Crotonoyl-CoA <=> (S)-3-Hydroxybutanoyl-CoA. (S)-3-Hydroxybutanoyl-CoA <=> Crotonoyl-CoA + H2O (R03026, EC 4.2.1.150). Catalysed by short-chain-enoyl-CoA hydratase: Aaci_2787.
(S)-3-Hydroxybutanoyl-CoA <=> Acetoacetyl-CoA. (S)-3-Hydroxybutanoyl-CoA + NAD+ <=> Acetoacetyl-CoA + NADH + H+ (R01975, EC 1.1.1.35). Catalysed by 3-hydroxyacyl-CoA dehydrogenase: Aaci_1250; 3-hydroxyacyl-CoA dehydrogenase: Aaci_1594.
Acetoacetyl-CoA <=> Acetyl-CoA. 2 Acetyl-CoA <=> CoA + Acetoacetyl-CoA (R00238, EC 2.3.1.9). Catalysed by acetyl-CoA C-acetyltransferase: Aaci_2058.
Hydrogen peroxide => Oxygen. 2 Hydrogen peroxide <=> Oxygen + 2 H2O (R00009, EC 1.11.1.6). Catalysed by catalase: Aaci_0342.
Glycine => L-Serine. 5,10-Methylenetetrahydrofolate + Glycine + H2O <=> Tetrahydrofolate + L-Serine (R00945, EC 2.1.2.1). Catalysed by glycine hydroxymethyltransferase: Aaci_2768.
Hydroxypyruvate => D-Glycerate. D-Glycerate + NADP+ <=> Hydroxypyruvate + NADPH + H+ (R01392, EC 1.1.1.79). Catalysed by glyoxylate/succinic semialdehyde reductase: Aaci_1877.
(S)-Malate <=> Pyruvate. (S)-Malate + NAD+ <=> Pyruvate + CO2 + NADH + H+ (R00214, EC 1.1.1.38). Catalysed by malate dehydrogenase (oxaloacetate-decarboxylating): Aaci_0140, Aaci_2141.
Acetate => Acetyl-CoA. ATP + Acetate + CoA <=> AMP + Diphosphate + Acetyl-CoA (R00235, EC 6.2.1.1). Catalysed by acetyl-CoA synthetase: Aaci_0445, Aaci_1254, Aaci_1456.
10-Formyltetrahydrofolate => 5,10-Methenyltetrahydrofolate. 5,10-Methenyltetrahydrofolate + H2O <=> 10-Formyltetrahydrofolate + H+ (R01655, EC 3.5.4.9). Catalysed by methylenetetrahydrofolate dehydrogenase (NADP+) / methenyltetrahydrofolate cyclohydrolase: Aaci_1777, Aaci_2840.
5,10-Methenyltetrahydrofolate => 5,10-Methylenetetrahydrofolate. 5,10-Methylenetetrahydrofolate + NADP+ <=> 5,10-Methenyltetrahydrofolate + NADPH (R01220, EC 1.5.1.5). Catalysed by methylenetetrahydrofolate dehydrogenase (NADP+) / methenyltetrahydrofolate cyclohydrolase: Aaci_1777, Aaci_2840.
3-Oxopropanoate => Acetyl-CoA. 3-Oxopropanoate + CoA + NAD+ <=> Acetyl-CoA + CO2 + NADH + H+ (R00705, EC 1.2.1.18, 1.2.1.27). Catalysed by malonate-semialdehyde dehydrogenase (acetylating) / methylmalonate-semialdehyde dehydrogenase: Aaci_0442, Aaci_1454.
3-Oxopropanoate => Acetyl-CoA. 3-Oxopropanoate + CoA + NADP+ <=> Acetyl-CoA + CO2 + NADPH + H+ (R00706, EC 1.2.1.18). Catalysed by malonate-semialdehyde dehydrogenase (acetylating) / methylmalonate-semialdehyde dehydrogenase: Aaci_0442, Aaci_1454.
D-Ribose 5-phosphate <=> 5-Phospho-alpha-D-ribose 1-diphosphate. ATP + D-Ribose 5-phosphate <=> AMP + 5-Phospho-alpha-D-ribose 1-diphosphate (R01049, EC 2.7.6.1). Catalysed by ribose-phosphate pyrophosphokinase: Aaci_0179.
Pyruvate => Acetyl-CoA. Pyruvate + CoA + NAD+ <=> Acetyl-CoA + CO2 + NADH + H+ (R00209, EC 1.2.1.104). Catalysed by pyruvate dehydrogenase E1 component subunit alpha: Aaci_0457, Aaci_0902; pyruvate dehydrogenase E1 component subunit beta: Aaci_0456, Aaci_0903; dihydrolipoyl dehydrogenase: Aaci_0454; pyruvate dehydrogenase E2 component (dihydrolipoyllysine-residue acetyltransferase): Aaci_0455.
(S)-3-Hydroxybutanoyl-CoA <=> Acetoacetyl-CoA. (S)-3-Hydroxybutanoyl-CoA + NADP+ <=> Acetoacetyl-CoA + NADPH + H+ (R01976, EC 1.1.1.157). Catalysed by 3-hydroxybutyryl-CoA dehydrogenase: Aaci_1250, Aaci_2065.
2-Oxoglutarate => Succinyl-CoA. 2-Oxoglutarate + CoA + NAD+ <=> Succinyl-CoA + CO2 + NADH + H+ (R08549, EC 1.2.1.105). Catalysed by 2-oxoglutarate dehydrogenase E1 component: Aaci_2144; dihydrolipoyl dehydrogenase: Aaci_0454; 2-oxoglutarate dehydrogenase E2 component (dihydrolipoamide succinyltransferase): Aaci_2143.
alpha-D-Glucose 6-phosphate <=> beta-D-Fructose 6-phosphate (R02740, EC 5.3.1.9). Catalysed by glucose-6-phosphate isomerase: Aaci_0085.
L-Serine => Ammonia + Pyruvate. L-Serine <=> Pyruvate + Ammonia (R00220, EC 4.3.1.19). Catalysed by threonine dehydratase: Aaci_0801.
Formate => CO2. Formate + NAD+ <=> H+ + CO2 + NADH (R00519, EC 1.17.1.9). Catalysed by formate dehydrogenase major subunit: Aaci_0843, Aaci_1925.
D-Gluconic acid => 6-Phospho-D-gluconate. ATP + D-Gluconic acid <=> ADP + 6-Phospho-D-gluconate (R01737, EC 2.7.1.12). Catalysed by gluconokinase: Aaci_2812.
Formamide => Formate + Ammonia. Formamide + H2O <=> Formate + Ammonia (R00524, EC 3.5.1.49). Catalysed by formamidase: Aaci_2309.

## Modules complete in this genome
Cysteine biosynthesis, serine => cysteine (M00021)
Citrate cycle, first carbon oxidation, oxaloacetate => 2-oxoglutarate (M00010)
Citrate cycle, second carbon oxidation, 2-oxoglutarate => oxaloacetate (M00011)
Glyoxylate cycle (M00012)
Glycolysis, core module involving three-carbon compounds (M00002)
PRPP biosynthesis, ribose-5P => PRPP (M00005)
Glycolysis (Embden-Meyerhof pathway), glucose => pyruvate (M00001)
Pentose phosphate pathway, non-oxidative phase, fructose-6P => ribose-5P (M00007)
Citrate cycle (TCA cycle, Krebs cycle) (M00009)
Glycine cleavage system (M00621)
CAM (Crassulacean acid metabolism), dark (M00168)
Pyruvate oxidation, pyruvate => acetyl-CoA (M00307)
Methylcitrate cycle (M00982)
